bin_29_2_acIII_SEED_model (celawson87/reverseEcology): One carbon pool by folate
Organism: an organism or community that the file does not name
3 reactions and 2 genes.
The model file names no subsystems; reactions are grouped by the subsystem or pathway that their identifiers have in BiGG, VMH, KEGG or MetaCyc, so a group may be only a fragment of its pathway.

1. 5,10-methylenetetrahydrofolate:NADP+ oxidoreductase (rxn00907_c0), EC 1.5.1.5
   NADP + 5-10-Methylenetetrahydrofolate <=> 5-10-Methenyltetrahydrofolate + NADPH  (cytosol_0)
   Genes: bin_29_2_acIII_CDS_283 and bin_29_2_acIII_CDS_283

2. 5,10-Methenyltetrahydrofolate 5-hydrolase(decyclizing) (rxn01211_c0), EC 3.5.4.9
   H2O + 5-10-Methenyltetrahydrofolate <=> 10-Formyltetrahydrofolate + H+  (cytosol_0)
   Genes: bin_29_2_acIII_CDS_283 and bin_29_2_acIII_CDS_283

3. 5-Formyltetrahydrofolate cyclo-ligase (ADP-forming) (rxn01653_c0), EC 6.3.3.2
   ATP + 5-Formyltetrahydrofolate => 5-10-Methenyltetrahydrofolate + Phosphate + ADP  (cytosol_0)
   Genes: bin_29_2_acIII_CDS_138

Genes: bin_29_2_acIII_CDS_283, bin_29_2_acIII_CDS_138